Valine, leucine and isoleucine degradation in Dorea sp. CAG:105
Subsystem of 1262872.0 (lanl/friendlyNets), a genome-scale metabolic model of Dorea sp. CAG:105. It holds 4 reactions and 2 genes.
The model file names no subsystems; reactions are grouped by the subsystem or pathway that their identifiers have in BiGG, VMH, KEGG or MetaCyc, so a group may be only a fragment of its pathway.

- Propionyl-CoA + ATP + H2CO3 -> D-methylmalonyl-CoA + ADP + Phosphate + H+ in the cytosol. Propanoyl-CoA:carbon-dioxide ligase (ADP-forming) (EC 6.4.1.3), encoded by CCX73829.1.
- L-Isoleucine + 2-Oxoglutarate <-> 3MOP + L-Glutamate in the cytosol. L-Isoleucine:2-oxoglutarate aminotransferase (EC 2.6.1.42), encoded by CCX74604.1.
- L-Valine + 2-Oxoglutarate <-> L-Glutamate + 3-Methyl-2-oxobutanoate in the cytosol. L-Valine:2-oxoglutarate aminotransferase (EC 2.6.1.42, 2.6.1.6), encoded by CCX74604.1.
- 2-Oxoglutarate + L-Leucine <-> 4MOP + L-Glutamate in the cytosol. L-Leucine:2-oxoglutarate aminotransferase (EC 2.6.1.42, 2.6.1.6, 2.6.1.67), encoded by CCX74604.1.